Cardiolipin Biosynthesis CL(14:0/18:0/24:0/i-24:0) (SMP0275189)

Organism: Mus musculus
Category: Metabolite Pathway / Metabolic

Description:
Cardiolipin (CL) is an important component of the inner mitochondrial membrane where it constitutes about 20% of the total lipid composition. It is essential for the optimal function of numerous enzymes that are involved in mitochondrial energy metabolism (Wikipedia). Cardiolipin biosynthesis occurs mainly in the mitochondria, but there also exists an alternative synthesis route for CDP-diacylglycerol that takes place in the endoplasmic reticulum. This second route may supplement this pathway. All membrane-localized enzymes are coloured dark green in the image. First, dihydroxyacetone phosphate (or glycerone phosphate) from glycolysis is used by the cytosolic enzyme glycerol-3-phosphate dehydrogenase [NAD(+)] to synthesize sn-glycerol 3-phosphate. Second, the mitochondrial outer membrane enzyme glycerol-3-phosphate acyltransferase esterifies an acyl-group to the sn-1 position of sn-glycerol 3-phosphate to form 1-acyl-sn-glycerol 3-phosphate (lysophosphatidic acid or LPA). Third, the enzyme 1-acyl-sn-glycerol-3-phosphate acyltransferase converts LPA into phosphatidic acid (PA or 1,2-diacyl-sn-glycerol 3-phosphate) by esterifying an acyl-group to the sn-2 position of the glycerol backbone. PA is then transferred to the inner mitochondrial membrane to continue cardiolipin synthesis. Fourth, magnesium-dependent phosphatidate cytidylyltransferase catalyzes the conversion of PA into CDP-diacylglycerol. Fifth, CDP-diacylglycerol--glycerol-3-phosphate 3-phosphatidyltransferase synthesizes phosphatidylglycerophosphate (PGP). Sixth, phosphatidylglycerophosphatase and protein-tyrosine phosphatase dephosphorylates PGP to form phosphatidylglycerol (PG). Last, cardiolipin synthase catalyzes the synthesis of cardiolipin by transferring a phosphatidyl group from a second CDP-diacylglycerol to PG. It requires a divalent metal cation cofactor.

Reactions among these elements:
1. Dihydroxyacetone phosphate + NADH => Glycerol 3-phosphate + NAD; catalyst: Glycerol-3-phosphate dehydrogenase [NAD(+)], cytoplasmic (Gpd1)
2. CDP-DG(14:0/18:0) + Glycerol 3-phosphate => PGP(14:0/18:0) + Cytidine monophosphate; catalyst: CDP-diacylglycerol--glycerol-3-phosphate 3-phosphatidyltransferase, mitochondrial
3. Tetradecanoyl-CoA  + Glycerol 3-phosphate => Coenzyme A + LysoPA(14:0/0:0); catalyst: Glycerol-3-phosphate acyltransferase (Gpam), glycerol-3-phosphate acyltransferase
4. LysoPA(14:0/0:0) + Stearoyl-CoA => Coenzyme A + PA(14:0/18:0); catalyst: 1-Acyl-sn-glycerol-3-phosphate acyltransferase epsilon

Proteins:
Glycerol-3-phosphate dehydrogenase [NAD(+)], cytoplasmic (Gpd1, P13707); Glycerol-3-phosphate dehydrogenase [NAD(+)], cytoplasmic (Gpd1, Q5DTS5); 1-Acyl-sn-glycerol-3-phosphate acyltransferase epsilon (Agpat5, Q9D1E8); 1-acyl-sn-glycerol-3-phosphate acyltransferase epsilon (Agpat5, Q8CGN6); Phosphatidate cytidylyltransferase 2 (Cds2, Q99L43); Phosphatidate cytidylyltransferase 2 (Cds2, Q6NSU1); CDP-diacylglycerol--glycerol-3-phosphate 3-phosphatidyltransferase, mitochondrial (Pgs1, Q8BHF7); CDP-diacylglycerol--glycerol-3-phosphate 3-phosphatidyltransferase, mitochondrial (Pgs1, Q8R4R7); Phosphatidylglycerophosphatase and protein-tyrosine phosphatase 1 (Ptpmt1, Q66GT5); Phosphatidylglycerophosphatase and protein-tyrosine phosphatase 1 (Ptpmt1, Q9D622); Glycerol-3-phosphate acyltransferase

Genes in the diagram:
Gpam

Metabolites:
CDP-DG(14:0/18:0); Coenzyme A; Cytidine monophosphate; Cytidine triphosphate; Dihydroxyacetone phosphate; Glycerol 3-phosphate; Hydrogen Ion; LysoPA(14:0/0:0); NAD; NADH; PA(14:0/18:0); PG(16:0/16:0); PGP(14:0/18:0); Phosphate; Pyrophosphate; Stearoyl-CoA; Tetradecanoyl-CoA ; Water

References:
PMID 3027100, PMID 3755721, PMID 3015943, PMID 1721057, PMID 16682971, PMID 16141072